Drug metabolism in Clostridium bolteae 90B3
Subsystem of AGORA2 Clostridium bolteae 90B3, a genome-scale metabolic model of Clostridium bolteae 90B3, version 2.01. It holds 4 reactions and 2 genes.

- Chloramphenicol + proton + Nicotinamide adenine dinucleotide phosphate - reduced <-> Water + Nicotinamide adenine dinucleotide phosphate + Nitrosochloramphenicol in the cytosol. Chloramphenicol Microbiota nitroreduction, encoded by 997895.4.4688.peg.
- Clonazepam + 3 proton + 3 Nicotinamide adenine dinucleotide phosphate - reduced <-> 7-Aminoclonazepam + 2 Water + 3 Nicotinamide adenine dinucleotide phosphate in the cytosol. Clonazepam Microbiota nitroreduction, encoded by 997895.4.4688.peg.
- Gemcitabine + Water + proton -> 2,2-Difluorodeoxyuridine + Ammonium in the cytosol. Cytidine Deaminase (Gemcitabine), encoded by 997895.4.1828.peg.
- 3 proton + 3 Nicotinamide adenine dinucleotide phosphate - reduced + Nitrazepam, Benzalin, Neozepam <-> 7-Amino Nitrozepam + 2 Water + 3 Nicotinamide adenine dinucleotide phosphate in the cytosol. Nitrazepam Microbiota nitroreduction, encoded by 997895.4.4688.peg.

Genes: 997895.4.4688.peg, 997895.4.1828.peg